Cardiolipin Biosynthesis CL(8:0/15:0/i-18:0/a-25:0) (PW316718)

Organism: Mus musculus
Category: Metabolic
Propagated by homology from PW233666

Description:
Cardiolipin (CL) is an important component of the inner mitochondrial membrane where it constitutes about 20% of the total lipid composition. It is essential for the optimal function of numerous enzymes that are involved in mitochondrial energy metabolism (Wikipedia). Cardiolipin biosynthesis occurs mainly in the mitochondria, but there also exists an alternative synthesis route for CDP-diacylglycerol that takes place in the endoplasmic reticulum. This second route may supplement this pathway. All membrane-localized enzymes are coloured dark green in the image. First, dihydroxyacetone phosphate (or glycerone phosphate) from glycolysis is used by the cytosolic enzyme glycerol-3-phosphate dehydrogenase [NAD(+)] to synthesize sn-glycerol 3-phosphate. Second, the mitochondrial outer membrane enzyme glycerol-3-phosphate acyltransferase esterifies an acyl-group to the sn-1 position of sn-glycerol 3-phosphate to form 1-acyl-sn-glycerol 3-phosphate (lysophosphatidic acid or LPA). Third, the enzyme 1-acyl-sn-glycerol-3-phosphate acyltransferase converts LPA into phosphatidic acid (PA or 1,2-diacyl-sn-glycerol 3-phosphate) by esterifying an acyl-group to the sn-2 position of the glycerol backbone. PA is then transferred to the inner mitochondrial membrane to continue cardiolipin synthesis. Fourth, magnesium-dependent phosphatidate cytidylyltransferase catalyzes the conversion of PA into CDP-diacylglycerol. Fifth, CDP-diacylglycerol--glycerol-3-phosphate 3-phosphatidyltransferase synthesizes phosphatidylglycerophosphate (PGP). Sixth, phosphatidylglycerophosphatase and protein-tyrosine phosphatase dephosphorylates PGP to form phosphatidylglycerol (PG). Last, cardiolipin synthase catalyzes the synthesis of cardiolipin by transferring a phosphatidyl group from a second CDP-diacylglycerol to PG. It requires a divalent metal cation cofactor.

Reactions among these elements:
1. Dihydroxyacetone phosphate + NADH => Glycerol 3-phosphate + NAD; catalyst: Glycerol-3-phosphate dehydrogenase [NAD(+)], cytoplasmic (Gpd1)
2. Octanoyl-CoA + Glycerol 3-phosphate => Coenzyme A + LysoPA(8:0/0:0); catalyst: Glycerol-3-phosphate acyltransferase (Gpam)
3. LysoPA(8:0/0:0) + Pentadecanoyl-CoA => Coenzyme A + PA(8:0/15:0); catalyst: 1-Acyl-sn-glycerol-3-phosphate acyltransferase epsilon

Proteins:
Glycerol-3-phosphate dehydrogenase [NAD(+)], cytoplasmic (Gpd1, P13707); Glycerol-3-phosphate dehydrogenase [NAD(+)], cytoplasmic (Gpd1, Q5DTS5); 1-Acyl-sn-glycerol-3-phosphate acyltransferase epsilon (Agpat5, Q9D1E8); 1-acyl-sn-glycerol-3-phosphate acyltransferase epsilon (Agpat5, Q8CGN6); Phosphatidate cytidylyltransferase 2 (Cds2, Q99L43); Phosphatidate cytidylyltransferase 2 (Cds2, Q6NSU1); CDP-diacylglycerol--glycerol-3-phosphate 3-phosphatidyltransferase, mitochondrial (Pgs1, Q8BHF7); CDP-diacylglycerol--glycerol-3-phosphate 3-phosphatidyltransferase, mitochondrial (Pgs1, Q8R4R7); Phosphatidylglycerophosphatase and protein-tyrosine phosphatase 1 (Ptpmt1, Q66GT5); Phosphatidylglycerophosphatase and protein-tyrosine phosphatase 1 (Ptpmt1, Q9D622); Glycerol-3-phosphate acyltransferase; Cardiolipin synthase

Genes in the diagram:
Gpam, Crls1

Metabolites:
CDP-DG(i-18:0/a-25:0); Coenzyme A; Cytidine monophosphate; Cytidine triphosphate; Dihydroxyacetone phosphate; Glycerol 3-phosphate; Hydrogen Ion; LysoPA(8:0/0:0); NAD; NADH; Octanoyl-CoA; PA(8:0/15:0); Pentadecanoyl-CoA; PG(16:0/16:0); Phosphate; Pyrophosphate; Water